PS_DRAM_gapfilled_D-Glucose (NJPBioInfoProjects/bf768_final_project_psimiae_database): Pantothenate and CoA biosynthesis
Organism: an organism or community that the file does not name
11 reactions and 8 genes.
The model file names no subsystems; reactions are grouped by the subsystem or pathway that their identifiers have in BiGG, VMH, KEGG or MetaCyc, so a group may be only a fragment of its pathway.

reaction | equation | compartment | EC | gene rule | PMID
rxn01790_c0: (R)-Pantoate:NADP+ 2-oxidoreductase | NADP + Pantoate ⇌ NADPH + H+ + 2-Dehydropantoate | cytosol | 1.1.1.169 | GCF_000698265.1_ASM69826v1_genomic.fna_assembly_NZ_CP007637.1_4696_CDS or (GCF_000698265.1_ASM69826v1_genomic.fna_assembly_NZ_CP007637.1_4447_CDS and GCF_000698265.1_ASM69826v1_genomic.fna_assembly_NZ_CP007637.1_1665_CDS) | -
rxn00912_c0: 5,10-Methylenetetrahydrofolate:3-methyl-2-oxobutanoate hydroxymethyltransferase | H2O + 3-Methyl-2-oxobutanoate + 5-10-Methylenetetrahydrofolate ⇌ Tetrahydrofolate + 2-Dehydropantoate | cytosol | 2.1.2.11 | GCF_000698265.1_ASM69826v1_genomic.fna_assembly_NZ_CP007637.1_3748_CDS and GCF_000698265.1_ASM69826v1_genomic.fna_assembly_NZ_CP007637.1_4718_CDS | -
rxn02186_c0: 2,3-Dihydroxy-3-methylbutanoate:NADP+ oxidoreductase (isomerizing) | NADPH + H+ + ALCTT ⇌ NADP + 2,3-Dihydroxy-isovalerate | cytosol | 1.1.1.86 | GCF_000698265.1_ASM69826v1_genomic.fna_assembly_NZ_CP007637.1_4696_CDS | -
rxn00898_c0: 2,3-Dihydroxy-3-methylbutanoate hydro-lyase | 2,3-Dihydroxy-isovalerate → H2O + 3-Methyl-2-oxobutanoate | cytosol | 4.2.1.9 | GCF_000698265.1_ASM69826v1_genomic.fna_assembly_NZ_CP007637.1_5315_CDS | -
rxn12510_c0: ATP:pantothenate 4'-phosphotransferase | ATP + PAN → H+ + ADP + 4-phosphopantothenate | cytosol | 2.7.1.33 | - | -
rxn12512_c0: (R)-4'-Phosphopantothenate:L-cysteine ligase | 4-phosphopantothenate + ATP + L-Cysteine → PPi + AMP + (R)-4'-Phosphopantothenoyl-L-cysteine + 2 H+ | cytosol | 6.3.2.51, 6.3.2.5 | - | -
rxn02341_c0: N-[(R)-4'-Phosphopantothenoyl]-L-cysteine carboxy-lyase | (R)-4'-Phosphopantothenoyl-L-cysteine + H+ → Phosphopantetheine + CO2 | cytosol | 4.1.1.36 | - | -
rxn02175_c0: ATP:pantetheine-4'-phosphate adenylyltransferase | Phosphopantetheine + ATP → Dephospho-CoA + PPi | cytosol | 2.7.7.3 | - | -
rxn00100_c0: ATP:dephospho-CoA 3'-phosphotransferase | ATP + Dephospho-CoA → ADP + CoA + H+ | cytosol | 2.7.1.24 | GCF_000698265.1_ASM69826v1_genomic.fna_assembly_NZ_CP007637.1_761_CDS | -
rxn06022_c0: [Acyl-carrier-protein] 4'-pantetheine-phosphohydrolase | H2O + ACP → 2 H+ + Phosphopantetheine + apo-ACP | cytosol | 3.1.4.14 | GCF_000698265.1_ASM69826v1_genomic.fna_assembly_NZ_CP007637.1_1338_CDS | -
rxn06023_c0: CoA:apo-[acyl-carrier-protein] pantetheinephosphotransferase | apo-ACP + CoA → ACP + Adenosine 3-5-bisphosphate | cytosol | 2.7.8.-, 2.7.8.7 | - | -

Genes: GCF_000698265.1_ASM69826v1_genomic.fna_assembly_NZ_CP007637.1_5315_CDS, GCF_000698265.1_ASM69826v1_genomic.fna_assembly_NZ_CP007637.1_761_CDS, GCF_000698265.1_ASM69826v1_genomic.fna_assembly_NZ_CP007637.1_1338_CDS, GCF_000698265.1_ASM69826v1_genomic.fna_assembly_NZ_CP007637.1_4696_CDS, GCF_000698265.1_ASM69826v1_genomic.fna_assembly_NZ_CP007637.1_4447_CDS, GCF_000698265.1_ASM69826v1_genomic.fna_assembly_NZ_CP007637.1_1665_CDS, GCF_000698265.1_ASM69826v1_genomic.fna_assembly_NZ_CP007637.1_3748_CDS, GCF_000698265.1_ASM69826v1_genomic.fna_assembly_NZ_CP007637.1_4718_CDS